One subsystem of blankName (SysBioChalmers/Yarrowia_Multifactor), a genome-scale metabolic model of Yarrowia lipolytica CLIB122: 12 reactions and 8 genes.

- 2-oxoglutarate + L-tryptophan + 0.027448 prot_Q6C551 => L-glutamate + indole-3-pyruvate in the cytoplasm. tryptophan transaminase, encoded by YALI0E20977g.
- ATP + L-tryptophan + tRNA(Trp) + 0.561709 prot_Q6CFA0 => diphosphate + AMP + Trp-tRNA(Trp)_C26H31N7O11PR(C5H8O6PR)n in the cytoplasm. tryptophanyl-tRNA synthetase, encoded by YALI0B08943g.
- ATP [mitochondrion] + L-tryptophan [mitochondrion] + tRNA(Trp), mitchondrial [mitochondrion] + 0.462721 prot_Q6CBI6 [cytoplasm] => diphosphate [mitochondrion] + AMP [mitochondrion] + Trp-tRNA(Trp)_C26H31N7O11PR(C5H8O6PR)n [mitochondrion]. tryptophanyl-tRNA synthetase, encoded by YALI0C18425g.
- oxygen + L-tryptophan + 1.35766 prot_Q6C0A4 => N-formyl-L-kynurenine in the cytoplasm. L-tryptophan:oxygen 2,3-oxidoreductase (decyclizing), encoded by YALI0F26455g.
- H2O + N-formyl-L-kynurenine + 7.3349 prot_Q6C490 => H+_p+1 + formate + L-kynurenine in the cytoplasm. N-formyl-L-kynurenine amidohydrolase, encoded by YALI0E28787g.
- H+_p+1 + oxygen + NADPH + L-kynurenine + 1.34695 prot_Q6C9M8 => 3-hydroxy-L-kynurenine + H2O + NADP(+) in the cytoplasm. kynurenine 3-monooxygenase, encoded by YALI0D09867g.
- 3-hydroxy-L-kynurenine + H2O + 3.84214 prot_Q6CDM0 => 3-hydroxyanthranilate + L-alanine in the cytoplasm. 3-hydroxy-L-kynurenine hydrolase, encoded by YALI0B22902g.
- oxygen + 3-hydroxyanthranilate + 0.217222 prot_Q6CFX1 => H+_p+1 + 2-amino-3-carboxymuconate-6-semialdehyde in the cytoplasm. 3-hydroxyanthranilate 3,4-dioxygenase, encoded by YALI0B02852g.
- L-alanine + kynurenic acid + 0.00883712 prot_Q6C490 => pyruvate + L-kynurenine in the cytoplasm. kynurenine aminotransferase (reversible), encoded by YALI0E28787g.
- pyruvate + L-kynurenine + 0.0677073 prot_Q6C490 => L-alanine + kynurenic acid in the cytoplasm. kynurenine aminotransferase, encoded by YALI0E28787g.
- kynurenic acid => quinaldic acid in the cytoplasm. spontaneous kynurenic acid to quinaldic acid, no gene assigned.
- H2O + L-kynurenine + 0.840469 prot_Q6CDM0 => H+_p+1 + L-alanine + anthranilate in the cytoplasm. kynureninase, encoded by YALI0B22902g.

Genes: YALI0E20977g, YALI0B08943g, YALI0C18425g, YALI0E28787g, YALI0B22902g, YALI0B02852g, YALI0D09867g, YALI0F26455g

Subsystem: Tryptophan metabolism